blankName (bioengtaltech/eciYali5-GEM): Fatty acid biosynthesis
Organism: Yarrowia lipolytica CLIB122
25 reactions and 9 genes.

1. acetyl-CoA carboxylase
   ATP + bicarbonate + acetyl-CoA + 5.19298e-05 prot_Q6C416 + 0.000193762 prot_Q6CC91 -> H+_p+1 + ADP + malonyl-CoA + phosphate  (cytoplasm)
   Genes: YALI0C11407g and YALI0E30591g

2. acetyl-Coa carboxylase
   bicarbonate [mitochondrion] + ATP [mitochondrion] + acetyl-CoA [mitochondrion] + 2.31741 prot_Q6CC91 [cytoplasm] -> ADP [mitochondrion] + malonyl-CoA [mitochondrion] + H+_p+1 [mitochondrion] + phosphate [mitochondrion]
   Genes: YALI0C11407g

3. malonyl-CoA-ACP transacylase
   ACP1 [mitochondrion] + malonyl-CoA [mitochondrion] + 0.390526 prot_Q6BZV1 [cytoplasm] + 0.107641 prot_Q6C926 [cytoplasm] + 0.368364 prot_Q6CBE4 [cytoplasm] + 0.311795 prot_Q6CGI2 [cytoplasm] -> CoA [mitochondrion] + carboxyacetyl-ACP [mitochondrion]
   Genes: YALI0F30679g and YALI0A19096g and YALI0C19624g and YALI0D14850g

4. B-ketoacyl-ACP synthase (acetoacetyl-ACP)
   acetyl-ACP [mitochondrion] + H+_p+1 [mitochondrion] + carboxyacetyl-ACP [mitochondrion] + 258.186 prot_Q6BZV1 [cytoplasm] + 71.1643 prot_Q6C926 [cytoplasm] -> acetoacetyl-ACP [mitochondrion] + ACP1 [mitochondrion] + CO2 [mitochondrion]
   Genes: YALI0F30679g and YALI0D14850g

5. 3-oxoacyl-ACP reductase (3-hydroxybutanoyl-ACP)
   acetoacetyl-ACP [mitochondrion] + NADPH [mitochondrion] + H+_p+1 [mitochondrion] + 0.503837 prot_Q6BZY3 [cytoplasm] -> 3-hydroxybutanoyl-ACP [mitochondrion] + NADP(+) [mitochondrion]
   Genes: YALI0F29975g

6. 3-hydroxyacyl-thioester dehydratase (trans-but-2-enoyl-ACP)
   3-hydroxybutanoyl-ACP [mitochondrion] + 0.64957 prot_Q6CGI2 [cytoplasm] -> trans-but-2-enoyl-ACP [mitochondrion] + H2O [mitochondrion]
   Genes: YALI0A19096g

7. 3-hydroxyacyl-thioester dehydratase (trans-but-2-enoyl-ACP) (reversible)
   trans-but-2-enoyl-ACP [mitochondrion] + H2O [mitochondrion] + 0.64957 prot_Q6CGI2 [cytoplasm] -> 3-hydroxybutanoyl-ACP [mitochondrion]
   Genes: YALI0A19096g

8. enoyl-ACP reductase (butanoyl-ACP)
   trans-but-2-enoyl-ACP [mitochondrion] + NADPH [mitochondrion] + H+_p+1 [mitochondrion] + 0.297302 prot_Q6CBE4 [cytoplasm] -> butanoyl-ACP [mitochondrion] + NADP(+) [mitochondrion]
   Genes: YALI0C19624g

9. B-ketoacyl-ACP synthase (3-oxo-hexanoyl-ACP)
   butanoyl-ACP [mitochondrion] + H+_p+1 [mitochondrion] + carboxyacetyl-ACP [mitochondrion] + 258.186 prot_Q6BZV1 [cytoplasm] + 71.1643 prot_Q6C926 [cytoplasm] -> 3-oxo-hexanoyl-ACP [mitochondrion] + ACP1 [mitochondrion] + CO2 [mitochondrion]
   Genes: YALI0F30679g and YALI0D14850g

10. 3-oxoacyl-ACP reductase (3-hydroxyhexanoyl-ACP)
   3-oxo-hexanoyl-ACP [mitochondrion] + NADPH [mitochondrion] + H+_p+1 [mitochondrion] + 0.503837 prot_Q6BZY3 [cytoplasm] -> 3-hydroxyhexanoyl-ACP [mitochondrion] + NADP(+) [mitochondrion]
   Genes: YALI0F29975g

11. 3-hydroxyacyl-thioester dehydratase (trans-hex-2-enoyl-ACP)
   3-hydroxyhexanoyl-ACP [mitochondrion] + 0.64957 prot_Q6CGI2 [cytoplasm] -> trans-hex-2-enoyl-ACP [mitochondrion] + H2O [mitochondrion]
   Genes: YALI0A19096g

12. 3-hydroxyacyl-thioester dehydratase (trans-hex-2-enoyl-ACP) (reversible)
   trans-hex-2-enoyl-ACP [mitochondrion] + H2O [mitochondrion] + 0.64957 prot_Q6CGI2 [cytoplasm] -> 3-hydroxyhexanoyl-ACP [mitochondrion]
   Genes: YALI0A19096g

13. enoyl-ACP reductase (hexanoyl-ACP)
   trans-hex-2-enoyl-ACP [mitochondrion] + NADPH [mitochondrion] + H+_p+1 [mitochondrion] + 0.297302 prot_Q6CBE4 [cytoplasm] -> hexanoyl-ACP [mitochondrion] + NADP(+) [mitochondrion]
   Genes: YALI0C19624g

14. B-ketoacyl-ACP synthase (3-oxo-octanoyl-ACP)
   hexanoyl-ACP [mitochondrion] + H+_p+1 [mitochondrion] + carboxyacetyl-ACP [mitochondrion] + 258.186 prot_Q6BZV1 [cytoplasm] + 71.1643 prot_Q6C926 [cytoplasm] -> 3-oxo-octanoyl-ACP [mitochondrion] + ACP1 [mitochondrion] + CO2 [mitochondrion]
   Genes: YALI0F30679g and YALI0D14850g

15. 3-oxoacyl-ACP reductase (3-hydroxyoctanoyl-ACP)
   3-oxo-octanoyl-ACP [mitochondrion] + NADPH [mitochondrion] + H+_p+1 [mitochondrion] + 0.503837 prot_Q6BZY3 [cytoplasm] -> 3-hydroxyoctanoyl-ACP [mitochondrion] + NADP(+) [mitochondrion]
   Genes: YALI0F29975g

16. 3-hydroxyacyl-thioester dehydratase (trans-oct-2-enoyl-ACP)
   3-hydroxyoctanoyl-ACP [mitochondrion] + 0.64957 prot_Q6CGI2 [cytoplasm] -> trans-oct-2-enoyl-ACP [mitochondrion] + H2O [mitochondrion]
   Genes: YALI0A19096g

17. 3-hydroxyacyl-thioester dehydratase (trans-oct-2-enoyl-ACP) (reversible)
   trans-oct-2-enoyl-ACP [mitochondrion] + H2O [mitochondrion] + 0.64957 prot_Q6CGI2 [cytoplasm] -> 3-hydroxyoctanoyl-ACP [mitochondrion]
   Genes: YALI0A19096g

18. enoyl-ACP reductase (octanoyl-ACP)
   trans-oct-2-enoyl-ACP [mitochondrion] + NADPH [mitochondrion] + H+_p+1 [mitochondrion] + 0.297302 prot_Q6CBE4 [cytoplasm] -> octanoyl-ACP [mitochondrion] + NADP(+) [mitochondrion]
   Genes: YALI0C19624g

19. malonyl-CoA-ACP transacylase
   ACP1 [mitochondrion] + malonyl-CoA [mitochondrion] + 0.0751472 prot_Q6BZY3 [cytoplasm] + 0.0922972 prot_Q6C5F2 [cytoplasm] + 0.0400806 prot_Q6C7X2 [cytoplasm] -> CoA [mitochondrion] + carboxyacetyl-ACP [mitochondrion]
   Genes: YALI0D24629g and YALI0F29975g and YALI0E18590g

20. malonyl-CoA-ACP transacylase (reversible)
   CoA [mitochondrion] + carboxyacetyl-ACP [mitochondrion] + 0.177422 prot_Q6BZV1 [cytoplasm] + 0.0489032 prot_Q6C926 [cytoplasm] + 0.167354 prot_Q6CBE4 [cytoplasm] + 0.141653 prot_Q6CGI2 [cytoplasm] -> ACP1 [mitochondrion] + malonyl-CoA [mitochondrion]
   Genes: YALI0F30679g and YALI0A19096g and YALI0C19624g and YALI0D14850g

21. acetyl-CoA ACP transacylase
   ACP1 [mitochondrion] + acetyl-CoA [mitochondrion] + 0.286798 prot_Q6BZV1 [cytoplasm] + 0.0790509 prot_Q6C926 [cytoplasm] + 0.270523 prot_Q6CBE4 [cytoplasm] + 0.228979 prot_Q6CGI2 [cytoplasm] -> acetyl-ACP [mitochondrion] + CoA [mitochondrion]
   Genes: YALI0F30679g and YALI0A19096g and YALI0C19624g and YALI0D14850g

22. acetyl-CoA ACP transacylase (reversible)
   acetyl-ACP [mitochondrion] + CoA [mitochondrion] + 0.177422 prot_Q6BZV1 [cytoplasm] + 0.0489032 prot_Q6C926 [cytoplasm] + 0.167354 prot_Q6CBE4 [cytoplasm] + 0.141653 prot_Q6CGI2 [cytoplasm] -> ACP1 [mitochondrion] + acetyl-CoA [mitochondrion]
   Genes: YALI0F30679g and YALI0A19096g and YALI0C19624g and YALI0D14850g

23. acetyl-CoA ACP transacylase
   ACP1 [mitochondrion] + acetyl-CoA [mitochondrion] + 0.392951 prot_Q6BZY3 [cytoplasm] + 0.48263 prot_Q6C5F2 [cytoplasm] + 0.209585 prot_Q6C7X2 [cytoplasm] -> acetyl-ACP [mitochondrion] + CoA [mitochondrion]
   Genes: YALI0D24629g and YALI0F29975g and YALI0E18590g

24. acetyl-CoA ACP transacylase (reversible)
   acetyl-ACP [mitochondrion] + CoA [mitochondrion] + 0.33431 prot_Q6BZY3 [cytoplasm] + 0.410606 prot_Q6C5F2 [cytoplasm] + 0.178308 prot_Q6C7X2 [cytoplasm] -> ACP1 [mitochondrion] + acetyl-CoA [mitochondrion]
   Genes: YALI0D24629g and YALI0F29975g and YALI0E18590g

25. malonyl-CoA-ACP transacylase (reversible)
   CoA [mitochondrion] + carboxyacetyl-ACP [mitochondrion] + 0.33431 prot_Q6BZY3 [cytoplasm] + 0.410606 prot_Q6C5F2 [cytoplasm] + 0.178308 prot_Q6C7X2 [cytoplasm] -> ACP1 [mitochondrion] + malonyl-CoA [mitochondrion]
   Genes: YALI0D24629g and YALI0F29975g and YALI0E18590g

Genes: YALI0C11407g, YALI0E30591g, YALI0F30679g, YALI0D14850g, YALI0F29975g, YALI0A19096g, YALI0C19624g, YALI0D24629g, YALI0E18590g